Metabolic pathways - Molossus molossus (Pallas's mastiff bat) (part 4 of 15)
KEGG pathway mmf01100
Organism: Molossus molossus (Pallas's mastiff bat) (Eukaryotes > Animals > Mammals > Chiroptera)
Derived from the reference map by orthology, which does not show that the pathway is active here.

C19-Steroid hormone biosynthesis (androgen backdoor pathway), pregnenolone => androsterone => dihydrotestosterone (module M00977, complete in this genome)
7) Androstan-3alpha,17beta-diol <=> Dihydrotestosterone. Androstan-3alpha,17beta-diol + NAD+ <=> Dihydrotestosterone + NADH + H+ (R04330, EC 1.1.1.239, 1.1.1.-). Catalysed by 17beta-estradiol 17-dehydrogenase / all-trans-retinol dehydrogenase (NAD+) / 3alpha(17beta)-hydroxysteroid dehydrogenase (NAD+): 118623751; 11-cis-retinol dehydrogenase / 3alpha-hydroxysteroid dehydrogenase: RDH5 (118624197); retinol dehydrogenase / 3alpha-hydroxysteroid dehydrogenase: DHRS9 (118625828).

Ubiquinone biosynthesis, eukaryotes, 4-hydroxybenzoate + polyprenyl-PP => ubiquinone (module M00128, complete in this genome)
1) 4-Hydroxybenzoate + all-trans-Polyprenyl diphosphate <=> 4-Hydroxy-3-polyprenylbenzoate. all-trans-Polyprenyl diphosphate + 4-Hydroxybenzoate <=> 4-Hydroxy-3-polyprenylbenzoate + Diphosphate (R05000, EC 2.5.1.39). Catalysed by 4-hydroxybenzoate polyprenyltransferase: COQ2 (118641559).
2) 4-Hydroxy-3-polyprenylbenzoate <=> 3,4-Dihydroxy-5-polyprenylbenzoate. 4-Hydroxy-3-polyprenylbenzoate + 2 Reduced [2Fe-2S] ferredoxin + Oxygen + 2 H+ <=> 3,4-Dihydroxy-5-polyprenylbenzoate + 2 Oxidized [2Fe-2S] ferredoxin + H2O (R08770, EC 1.14.15.45). Catalysed by 4-hydroxy-3-polyprenylbenzoate 5-hydroxylase / 2-methoxy-6-polyprenylphenol 4-hydroxylase: COQ6 (118629023).
3) 3,4-Dihydroxy-5-polyprenylbenzoate <=> 3-Methoxy-4-hydroxy-5-polyprenylbenzoate. 3,4-Dihydroxy-5-polyprenylbenzoate + S-Adenosyl-L-methionine <=> 3-Methoxy-4-hydroxy-5-polyprenylbenzoate + S-Adenosyl-L-homocysteine (R08771, EC 2.1.1.114). Catalysed by polyprenyldihydroxybenzoate methyltransferase / 3-demethylubiquinol 3-O-methyltransferase: COQ3 (118621132).
4) 3-Methoxy-4-hydroxy-5-polyprenylbenzoate <=> 2-Polyprenyl-6-methoxyphenol. 3-Methoxy-4-hydroxy-5-polyprenylbenzoate <=> 2-Polyprenyl-6-methoxyphenol + CO2 (R08772, EC 4.1.1.130). Catalysed by 4-hydroxy-3-methoxy-5-polyprenylbenzoate decarboxylase: COQ4 (118630284).
5) 2-Polyprenyl-6-methoxyphenol <=> 2-Methoxy-6-all-trans-polyprenyl-1,4-benzoquinol. 2-Polyprenyl-6-methoxyphenol + 2 Reduced [2Fe-2S] ferredoxin + Oxygen + 2 H+ <=> 2-Methoxy-6-all-trans-polyprenyl-1,4-benzoquinol + 2 Oxidized [2Fe-2S] ferredoxin + H2O (R13426, EC 1.14.15.46). Catalysed by 4-hydroxy-3-polyprenylbenzoate 5-hydroxylase / 2-methoxy-6-polyprenylphenol 4-hydroxylase: COQ6.
6) 2-Methoxy-6-all-trans-polyprenyl-1,4-benzoquinol <=> 5-Methoxy-2-methyl-3-(all-trans-polyprenyl)benzene-1,4-diol. S-Adenosyl-L-methionine + 2-Methoxy-6-all-trans-polyprenyl-1,4-benzoquinol <=> S-Adenosyl-L-homocysteine + 5-Methoxy-2-methyl-3-(all-trans-polyprenyl)benzene-1,4-diol (R09737, EC 2.1.1.201). Catalysed by 2-methoxy-6-polyprenyl-1,4-benzoquinol methylase: COQ5 (118640275).
7) 5-Methoxy-2-methyl-3-(all-trans-polyprenyl)benzene-1,4-diol => 2-Polyprenyl-3-methyl-6-methoxy-1,4-benzoquinone. Reaction R13456. No gene is listed for this step.
8) 2-Polyprenyl-3-methyl-6-methoxy-1,4-benzoquinone <=> 2-Polyprenyl-3-methyl-5-hydroxy-6-methoxy-1,4-benzoquinone. 2-Polyprenyl-3-methyl-6-methoxy-1,4-benzoquinone + NADH + Oxygen <=> 2-Polyprenyl-3-methyl-5-hydroxy-6-methoxy-1,4-benzoquinone + NAD+ + H2O (R13408, EC 1.14.13.253). Catalysed by 3-demethoxyubiquinone 3-hydroxylase (NADH): COQ7 (118641864).
9) 2-Polyprenyl-3-methyl-5-hydroxy-6-methoxy-1,4-benzoquinone <=> Ubiquinone. 2-Polyprenyl-3-methyl-5-hydroxy-6-methoxy-1,4-benzoquinone + S-Adenosyl-L-methionine <=> Ubiquinone + S-Adenosyl-L-homocysteine (R08781, EC 2.1.1.64). Catalysed by polyprenyldihydroxybenzoate methyltransferase / 3-demethylubiquinol 3-O-methyltransferase: COQ3.

Tryptophan metabolism, tryptophan => kynurenine => 2-aminomuconate (module M00038, complete in this genome)
1) L-Tryptophan <=> L-Formylkynurenine. Reaction R00678 (TDO2, IDO1, IDO2), as in step 1 of module M00912.
2) L-Formylkynurenine <=> L-Kynurenine. Reaction R01959 (AFMID), as in step 2 of module M00912.
3) L-Kynurenine <=> 3-Hydroxy-L-kynurenine. Reaction R01960 (KMO), as in step 3 of module M00912.
4) 3-Hydroxy-L-kynurenine <=> 3-Hydroxyanthranilate. Reaction R02668 (KYNU), as in step 4 of module M00912.
5) 3-Hydroxyanthranilate <=> 2-Amino-3-carboxymuconate semialdehyde. Reaction R02665 (HAAO), as in step 5 of module M00912.
6) 2-Amino-3-carboxymuconate semialdehyde <=> 2-Aminomuconate semialdehyde. 2-Amino-3-carboxymuconate semialdehyde <=> 2-Aminomuconate semialdehyde + CO2 (R04323, EC 4.1.1.45). Catalysed by aminocarboxymuconate-semialdehyde decarboxylase: ACMSD (118625424).
7) 2-Aminomuconate semialdehyde <=> 2-Aminomuconate. 2-Aminomuconate semialdehyde + NAD+ + H2O <=> 2-Aminomuconate + H+ + NADH (R03889, EC 1.2.1.32). Catalysed by aminomuconate-semialdehyde dehydrogenase: ALDH8A1 (118621719).

C5 isoprenoid biosynthesis, mevalonate pathway (module M00095, complete in this genome)
1) Acetyl-CoA <=> Acetoacetyl-CoA. Reaction R00238 (ACAT2, ACAT1, ACAA2, 118627708, HADHB, ACAA1), as in step 28 of module M00087.
2) Acetoacetyl-CoA + Acetyl-CoA <=> (S)-3-Hydroxy-3-methylglutaryl-CoA. (S)-3-Hydroxy-3-methylglutaryl-CoA + CoA <=> Acetyl-CoA + H2O + Acetoacetyl-CoA (R01978, EC 2.3.3.10). Catalysed by hydroxymethylglutaryl-CoA synthase: HMGCS2 (118637485), HMGCS1 (118642581).
3) (S)-3-Hydroxy-3-methylglutaryl-CoA <=> (R)-Mevalonate. (R)-Mevalonate + CoA + 2 NADP+ <=> (S)-3-Hydroxy-3-methylglutaryl-CoA + 2 NADPH + 2 H+ (R02082, EC 1.1.1.34). Catalysed by hydroxymethylglutaryl-CoA reductase (NADPH): HMGCR (118642218).
4) (R)-Mevalonate <=> (R)-5-Phosphomevalonate. ATP + (R)-Mevalonate <=> ADP + (R)-5-Phosphomevalonate (R02245, EC 2.7.1.36). Catalysed by mevalonate kinase: MVK (118640128).
5) (R)-5-Phosphomevalonate <=> (R)-5-Diphosphomevalonate. ATP + (R)-5-Phosphomevalonate <=> ADP + (R)-5-Diphosphomevalonate (R03245, EC 2.7.4.2). Catalysed by phosphomevalonate kinase: PMVK (118637556).
6) (R)-5-Diphosphomevalonate <=> Isopentenyl diphosphate. ATP + (R)-5-Diphosphomevalonate <=> ADP + Orthophosphate + Isopentenyl diphosphate + CO2 (R01121, EC 4.1.1.33). Catalysed by diphosphomevalonate decarboxylase: MVD (118638694).
7) Isopentenyl diphosphate <=> Dimethylallyl diphosphate (R01123, EC 5.3.3.2). Catalysed by isopentenyl-diphosphate Delta-isomerase: 118635307.

Steroid hormone biosynthesis, cholesterol => pregnenolone => progesterone (module M00107, complete in this genome)
1) Cholesterol <=> 20alpha-Hydroxycholesterol. Cholesterol + Oxygen + 2 H+ + 2 Reduced adrenal ferredoxin <=> 20alpha-Hydroxycholesterol + H2O + 2 Oxidized adrenal ferredoxin (R01454, EC 1.14.15.6). Catalysed by cholesterol monooxygenase (side-chain-cleaving): 118641290.
2) 20alpha-Hydroxycholesterol <=> 20alpha,22beta-Dihydroxycholesterol. 20alpha-Hydroxycholesterol + Oxygen + 2 Reduced adrenal ferredoxin + 2 H+ <=> 20alpha,22beta-Dihydroxycholesterol + H2O + 2 Oxidized adrenal ferredoxin (R04854, EC 1.14.15.6). Catalysed by cholesterol monooxygenase (side-chain-cleaving): 118641290.
3) From the substrate of step 1: Cholesterol <=> 22(R)-Hydroxycholesterol. Cholesterol + Oxygen + 2 Reduced adrenal ferredoxin + 2 H+ <=> 22(R)-Hydroxycholesterol + H2O + 2 Oxidized adrenal ferredoxin (R02723, EC 1.14.15.6). Catalysed by cholesterol monooxygenase (side-chain-cleaving): 118641290.
4) 22(R)-Hydroxycholesterol <=> 20alpha,22beta-Dihydroxycholesterol. 22(R)-Hydroxycholesterol + Oxygen + 2 Reduced adrenal ferredoxin + 2 H+ <=> 20alpha,22beta-Dihydroxycholesterol + H2O + 2 Oxidized adrenal ferredoxin (R04855, EC 1.14.15.6). Catalysed by cholesterol monooxygenase (side-chain-cleaving): 118641290.
5) 20alpha,22beta-Dihydroxycholesterol <=> Pregnenolone. 20alpha,22beta-Dihydroxycholesterol + Oxygen + 2 Reduced adrenal ferredoxin + 2 H+ <=> 4-Methylpentanal + Pregnenolone + 2 H2O + 2 Oxidized adrenal ferredoxin (R03933, EC 1.14.15.6). Catalysed by cholesterol monooxygenase (side-chain-cleaving): 118641290.
6) Pregnenolone <=> Progesterone. Pregnenolone + NAD+ <=> Progesterone + NADH + H+ (R02216, EC 1.1.1.145, 5.3.3.1). Catalysed by 3beta-hydroxy-Delta5-steroid dehydrogenase / steroid Delta-isomerase: 118637661.

C19/C18-Steroid hormone biosynthesis, pregnenolone => androstenedione => estrone (module M00110, complete in this genome)
1) Pregnenolone <=> 17alpha-Hydroxypregnenolone. Reaction R03783 (118631983), as in step 1 of module M00977.
2) 17alpha-Hydroxypregnenolone <=> Dehydroepiandrosterone. 17alpha-Hydroxypregnenolone + [Reduced NADPH---hemoprotein reductase] + Oxygen <=> Dehydroepiandrosterone + Acetate + [Oxidized NADPH---hemoprotein reductase] + H2O (R08517, EC 1.14.14.32). Catalysed by steroid 17alpha-monooxygenase / 17alpha-hydroxyprogesterone deacetylase: 118631983.
3) Dehydroepiandrosterone <=> Androstenedione. Dehydroepiandrosterone + NAD+ <=> Androstenedione + NADH + H+ (R01837, EC 1.1.1.145, 5.3.3.1). Catalysed by 3beta-hydroxy-Delta5-steroid dehydrogenase / steroid Delta-isomerase: 118637661.
4) Androstenedione <=> 19-Hydroxyandrost-4-ene-3,17-dione. Androstenedione + [Reduced NADPH---hemoprotein reductase] + Oxygen <=> 19-Hydroxyandrost-4-ene-3,17-dione + [Oxidized NADPH---hemoprotein reductase] + H2O (R01840, EC 1.14.14.14). Catalysed by aromatase: 118640532.
5) 19-Hydroxyandrost-4-ene-3,17-dione <=> 19-Oxoandrost-4-ene-3,17-dione. 19-Hydroxyandrost-4-ene-3,17-dione + [Reduced NADPH---hemoprotein reductase] + Oxygen <=> 19-Oxoandrost-4-ene-3,17-dione + [Oxidized NADPH---hemoprotein reductase] + 2 H2O (R04759, EC 1.14.14.14). Catalysed by aromatase: 118640532.
6) 19-Oxoandrost-4-ene-3,17-dione <=> Estrone. 19-Oxoandrost-4-ene-3,17-dione + Oxygen + [Reduced NADPH---hemoprotein reductase] <=> Estrone + Formate + [Oxidized NADPH---hemoprotein reductase] + H2O (R02351, EC 1.14.14.14). Catalysed by aromatase: 118640532.

Pyrimidine degradation, uracil => beta-alanine, thymine => 3-aminoisobutanoate (module M00046, complete in this genome)
1) Uracil <=> 5,6-Dihydrouracil. 5,6-Dihydrouracil + NADP+ <=> Uracil + NADPH + H+ (R00978, EC 1.3.1.2). Catalysed by dihydropyrimidine dehydrogenase (NADP+): DPYD (118637328).
2) 5,6-Dihydrouracil <=> 3-Ureidopropionate. 5,6-Dihydrouracil + H2O <=> 3-Ureidopropionate (R02269, EC 3.5.2.2). Catalysed by dihydropyrimidinase: DPYS (118631651).
3) 3-Ureidopropionate <=> beta-Alanine. 3-Ureidopropionate + H2O <=> beta-Alanine + CO2 + Ammonia (R00905, EC 3.5.1.6). Catalysed by beta-ureidopropionase: UPB1 (118640292).
4) New starting compound: Thymine <=> (R)-5,6-Dihydrothymine. (R)-5,6-Dihydrothymine + NADP+ <=> Thymine + NADPH + H+ (R01415, EC 1.3.1.2). Catalysed by dihydropyrimidine dehydrogenase (NADP+): DPYD.
5) (R)-5,6-Dihydrothymine <=> (R)-3-Ureidoisobutyrate. (R)-5,6-Dihydrothymine + H2O <=> (R)-3-Ureidoisobutyrate (R03055, EC 3.5.2.2). Catalysed by dihydropyrimidinase: DPYS.
6) (R)-3-Ureidoisobutyrate <=> (R)-3-Amino-2-methylpropanoate. (R)-3-Ureidoisobutyrate + H2O <=> (R)-3-Amino-2-methylpropanoate + CO2 + Ammonia (R04666, EC 3.5.1.6). Catalysed by beta-ureidopropionase: UPB1.

Tyrosine degradation, tyrosine => homogentisate (module M00044, complete in this genome)
1) L-Tyrosine <=> 3-(4-Hydroxyphenyl)pyruvate. L-Tyrosine + 2-Oxoglutarate <=> 3-(4-Hydroxyphenyl)pyruvate + L-Glutamate (R00734, EC 2.6.1.1, 2.6.1.5). Catalysed by tyrosine aminotransferase: TAT; aspartate aminotransferase, cytoplasmic: GOT1L1 (118622323), GOT1 (118632559); aspartate aminotransferase, mitochondrial: GOT2 (118639266). Alternatively: L-Tyrosine + H2O + Oxygen <=> 3-(4-Hydroxyphenyl)pyruvate + Ammonia + Hydrogen peroxide (R00729, EC 1.4.3.2). Catalysed by L-amino-acid oxidase: IL4I1 (118638866).
2) 3-(4-Hydroxyphenyl)pyruvate <=> Homogentisate. 3-(4-Hydroxyphenyl)pyruvate + Oxygen <=> Homogentisate + CO2 (R02521, EC 1.13.11.27). Catalysed by 4-hydroxyphenylpyruvate dioxygenase: HPD (118639806).
3) Homogentisate <=> 4-Maleylacetoacetate. Homogentisate + Oxygen <=> 4-Maleylacetoacetate (R02519, EC 1.13.11.5). Catalysed by homogentisate 1,2-dioxygenase: HGD (118617168).
4) 4-Maleylacetoacetate <=> 4-Fumarylacetoacetate (R03181, EC 5.2.1.2). Catalysed by maleylacetoacetate isomerase: GSTZ1 (118642235).
5) 4-Fumarylacetoacetate <=> Acetoacetate + Fumarate. Acetoacetate + Fumarate <=> 4-Fumarylacetoacetate + H2O (R01364, EC 3.7.1.2). Catalysed by fumarylacetoacetase: FAH (118640814).

Tetrahydrobiopterin biosynthesis, GTP => BH4 (module M00842, complete in this genome)
1) GTP <=> Formamidopyrimidine nucleoside triphosphate. GTP + H2O <=> Formamidopyrimidine nucleoside triphosphate (R00428, EC 3.5.4.16). Catalysed by GTP cyclohydrolase IA: GCH1 (118629727).
2) Formamidopyrimidine nucleoside triphosphate <=> 2,5-Diaminopyrimidine nucleoside triphosphate. Formamidopyrimidine nucleoside triphosphate + H2O <=> 2,5-Diaminopyrimidine nucleoside triphosphate + Formate (R05046, EC 3.5.4.16). Catalysed by GTP cyclohydrolase IA: GCH1.
3) 2,5-Diaminopyrimidine nucleoside triphosphate <=> 2,5-Diamino-6-(5'-triphosphoryl-3',4'-trihydroxy-2'-oxopentyl)-amino-4-oxopyrimidine (R05048, EC 3.5.4.16). Catalysed by GTP cyclohydrolase IA: GCH1.
4) 2,5-Diamino-6-(5'-triphosphoryl-3',4'-trihydroxy-2'-oxopentyl)-amino-4-oxopyrimidine <=> 7,8-Dihydroneopterin 3'-triphosphate. 7,8-Dihydroneopterin 3'-triphosphate + H2O <=> 2,5-Diamino-6-(5'-triphosphoryl-3',4'-trihydroxy-2'-oxopentyl)-amino-4-oxopyrimidine (R04639, EC 3.5.4.16). Catalysed by GTP cyclohydrolase IA: GCH1.
5) 7,8-Dihydroneopterin 3'-triphosphate <=> 6-Pyruvoyltetrahydropterin. 7,8-Dihydroneopterin 3'-triphosphate <=> 6-Pyruvoyltetrahydropterin + Triphosphate (R04286, EC 4.2.3.12). Catalysed by 6-pyruvoyltetrahydropterin/6-carboxytetrahydropterin synthase: PTS (118628065).
6) 6-Pyruvoyltetrahydropterin <=> Tetrahydrobiopterin. Tetrahydrobiopterin + 2 NADP+ <=> 6-Pyruvoyltetrahydropterin + 2 NADPH + 2 H+ (R08208, EC 1.1.1.153). Catalysed by sepiapterin reductase: SPR (118631013).

Pyrimidine deoxyribonucleotide biosynthesis, UDP => dTTP (module M00938, complete in this genome)
1) UDP <=> dUDP. Reaction R02018 (RRM1, RRM2, RRM2B), as in step 7 of module M00053.
2) dUDP <=> dUTP. Reaction R02331 (118623628, 118630949, NME6, NME2, 118634221, NME7, NME3, NME4, AK9), as in step 8 of module M00053.
3) dUTP <=> dUMP. dUTP + H2O <=> dUMP + Diphosphate (R02100, EC 3.6.1.23). Catalysed by dUTP diphosphatase: DUT (118618136).
4) dUMP <=> dTMP. dUMP + 5,10-Methylenetetrahydrofolate <=> Dihydrofolate + dTMP (R02101, EC 2.1.1.45). Catalysed by thymidylate synthase: TYMS (118618315).
5) dTMP <=> dTDP. ATP + dTMP <=> ADP + dTDP (R02094, EC 2.7.4.9). Catalysed by dTMP kinase: DTYMK (118625701).
6) dTDP <=> dTTP. ATP + dTDP <=> ADP + dTTP (R02093, EC 2.7.4.6). Catalysed by nucleoside-diphosphate kinase: 118623628, 118630949, NME6, NME2, 118634221, NME7, NME3, NME4; adenylate/nucleoside-diphosphate kinase: AK9.

C19-Steroid hormone biosynthesis, pregnenolone => testosterone => dihydrotestosterone (module M00976, complete in this genome)
1) Pregnenolone <=> 17alpha-Hydroxypregnenolone. Reaction R03783 (118631983), as in step 1 of module M00977.
2) 17alpha-Hydroxypregnenolone <=> Dehydroepiandrosterone. Reaction R08517 (118631983), as in step 2 of module M00110.
3) Dehydroepiandrosterone <=> Androstenedione. Reaction R01837 (118637661), as in step 3 of module M00110.
4) Androstenedione <=> Testosterone. Testosterone + NAD+ <=> Androstenedione + NADH + H+ (R01836, EC 1.1.1.239, 1.1.1.51). Catalysed by aldo-keto reductase family 1 member C3: 118632067, 118632135; 17beta-estradiol 17-dehydrogenase / 3alpha(17beta)-hydroxysteroid dehydrogenase (NAD+): HSD17B2 (118639044); 17beta-estradiol 17-dehydrogenase / all-trans-retinol dehydrogenase (NAD+) / 3alpha(17beta)-hydroxysteroid dehydrogenase (NAD+): 118623751; 17beta-estradiol 17-dehydrogenase / 3alpha(17beta)-hydroxysteroid dehydrogenase (NAD+) / 3-oxoacyl-[acyl-carrier protein] reductase alpha subunit: HSD17B8 (118621536). Alternatively: Testosterone + NADP+ <=> Androstenedione + NADPH + H+ (R01838, EC 1.1.1.51, 1.1.1.64). Catalysed by aldo-keto reductase family 1 member C3: 118632067, 118632135; testosterone 17beta-dehydrogenase (NADP+): HSD17B3.
5) Testosterone <=> Dihydrotestosterone. Dihydrotestosterone + NADP+ <=> Testosterone + NADPH + H+ (R02497, EC 1.3.1.22). Catalysed by 3-oxo-5-alpha-steroid 4-dehydrogenase 1: SRD5A1; 3-oxo-5-alpha-steroid 4-dehydrogenase 2: SRD5A2 (118631203); 3-oxo-5-alpha-steroid 4-dehydrogenase 3 / polyprenol reductase: SRD5A3 (118635260).

C21-Steroid hormone biosynthesis, progesterone => cortisol/cortisone (module M00109, complete in this genome)
1) Progesterone <=> 17alpha-Hydroxyprogesterone. Progesterone + [Reduced NADPH---hemoprotein reductase] + Oxygen <=> 17alpha-Hydroxyprogesterone + [Oxidized NADPH---hemoprotein reductase] + H2O (R02211, EC 1.14.14.19). Catalysed by steroid 17alpha-monooxygenase / 17alpha-hydroxyprogesterone deacetylase: 118631983.
2) 17alpha-Hydroxyprogesterone <=> 11-Deoxycortisol. 17alpha-Hydroxyprogesterone + [Reduced NADPH---hemoprotein reductase] + Oxygen <=> 11-Deoxycortisol + [Oxidized NADPH---hemoprotein reductase] + H2O (R03326, EC 1.14.14.16). Catalysed by steroid 21-monooxygenase: 118621110.
3) 11-Deoxycortisol <=> Cortisol. 11-Deoxycortisol + 2 Reduced ferredoxin + Oxygen + 2 H+ <=> Cortisol + 2 Oxidized ferredoxin + H2O (R02843, EC 1.14.15.4). Catalysed by steroid 11beta-monooxygenase: 118643316.
4) Cortisol <=> Cortisone. Cortisol + NAD+ <=> Cortisone + NADH + H+ (R02834, EC 1.1.1.-). Catalysed by corticosteroid 11-beta-dehydrogenase isozyme 2: HSD11B2 (118639227). Alternatively: Cortisol + NADP+ <=> Cortisone + NADPH + H+ (R02836, EC 1.1.1.146). Catalysed by corticosteroid 11-beta-dehydrogenase isozyme 1: HSD11B1 (118637041), HSD11B1L (118644010).

Urea cycle (module M00029, complete in this genome)
1) Ammonia <=> Carbamoyl phosphate. 2 ATP + Ammonia + CO2 + H2O <=> 2 ADP + Orthophosphate + Carbamoyl phosphate (R00149, EC 6.3.4.16). Catalysed by carbamoyl-phosphate synthase (ammonia): CPS1 (118625808).
2) Carbamoyl phosphate + L-Ornithine <=> L-Citrulline. Carbamoyl phosphate + L-Ornithine <=> Orthophosphate + L-Citrulline (R01398, EC 2.1.3.3). Catalysed by ornithine carbamoyltransferase: OTC (118636244).
3) L-Citrulline + L-Aspartate <=> N-(L-Arginino)succinate. ATP + L-Citrulline + L-Aspartate <=> AMP + Diphosphate + N-(L-Arginino)succinate (R01954, EC 6.3.4.5). Catalysed by argininosuccinate synthase: ASS1 (118629657).
4) N-(L-Arginino)succinate <=> L-Arginine + Fumarate. N-(L-Arginino)succinate <=> Fumarate + L-Arginine (R01086, EC 4.3.2.1). Catalysed by argininosuccinate lyase: ASL (118641769).
5) L-Arginine <=> L-Ornithine + Urea. L-Arginine + H2O <=> L-Ornithine + Urea (R00551, EC 3.5.3.1). Catalysed by arginase: ARG1 (118620879), ARG2 (118628321).

Guanine ribonucleotide biosynthesis, IMP => GDP,GTP (module M00050, complete in this genome)
1) IMP <=> Xanthosine 5'-phosphate. IMP + NAD+ + H2O <=> Xanthosine 5'-phosphate + NADH + H+ (R01130, EC 1.1.1.205). Catalysed by IMP dehydrogenase: IMPDH1 (118620001), IMPDH2 (118633332).
2) Xanthosine 5'-phosphate <=> GMP. ATP + Xanthosine 5'-phosphate + Ammonia <=> AMP + Diphosphate + GMP (R01230, EC 6.3.5.2). Catalysed by GMP synthase (glutamine-hydrolysing): GMPS (118617279). Alternatively: ATP + Xanthosine 5'-phosphate + L-Glutamine + H2O <=> AMP + Diphosphate + GMP + L-Glutamate (R01231, EC 6.3.5.2). Catalysed by GMP synthase (glutamine-hydrolysing): GMPS.
3) GMP <=> GDP. ATP + GMP <=> ADP + GDP (R00332, EC 2.7.4.8). Catalysed by guanylate kinase: GUK1 (118616122).
4) GDP <=> GTP. ATP + GDP <=> ADP + GTP (R00330, EC 2.7.4.6). Catalysed by nucleoside-diphosphate kinase: 118623628, 118630949, NME6, NME2, 118634221, NME7, NME3, NME4; adenylate/nucleoside-diphosphate kinase: AK9.

Pyrimidine ribonucleotide biosynthesis, UMP => UDP/UTP,CDP/CTP (module M00052, complete in this genome)
1) UMP <=> UDP. ATP + UMP <=> ADP + UDP (R00158, EC 2.7.4.14). Catalysed by UMP-CMP kinase: CMPK1 (118627171); UMP-CMP kinase 2, mitochondrial: CMPK2 (118631104).
2) UDP <=> UTP. ATP + UDP <=> ADP + UTP (R00156, EC 2.7.4.6). Catalysed by nucleoside-diphosphate kinase: 118623628, 118630949, NME6, NME2, 118634221, NME7, NME3, NME4; adenylate/nucleoside-diphosphate kinase: AK9.
3) UTP <=> CTP. ATP + UTP + Ammonia <=> ADP + Orthophosphate + CTP (R00571, EC 6.3.4.2). Catalysed by CTP synthase: CTPS1 (118626310), CTPS2 (118635601). Alternatively: ATP + UTP + L-Glutamine + H2O <=> ADP + Orthophosphate + CTP + L-Glutamate (R00573, EC 6.3.4.2). Catalysed by CTP synthase: CTPS1, CTPS2.
4) CTP <=> CDP. ATP + CDP <=> ADP + CTP (R00570, EC 2.7.4.6). Catalysed by nucleoside-diphosphate kinase: 118623628, 118630949, NME6, NME2, 118634221, NME7, NME3, NME4; adenylate/nucleoside-diphosphate kinase: AK9.

C1-unit interconversion, eukaryotes (module M00141, complete in this genome)
1) Tetrahydrofolate <=> 5,10-Methylenetetrahydrofolate. 5,10-Methylenetetrahydrofolate + Glycine + H2O <=> Tetrahydrofolate + L-Serine (R00945, EC 2.1.2.1). Catalysed by glycine hydroxymethyltransferase: SHMT2 (118624118), SHMT1 (118641314).
2) 5,10-Methylenetetrahydrofolate <=> 5,10-Methenyltetrahydrofolate. 5,10-Methylenetetrahydrofolate + NADP+ <=> 5,10-Methenyltetrahydrofolate + NADPH (R01220, EC 1.5.1.5). Catalysed by methylenetetrahydrofolate dehydrogenase (NADP+) / methenyltetrahydrofolate cyclohydrolase / formyltetrahydrofolate synthetase: MTHFD1 (118625248). Alternatively: 5,10-Methylenetetrahydrofolate + NAD+ <=> 5,10-Methenyltetrahydrofolate + NADH (R01218, EC 1.5.1.15). Catalysed by methylenetetrahydrofolate dehydrogenase(NAD+) / 5,10-methenyltetrahydrofolate cyclohydrolase: MTHFD2 (118630779).
3) 5,10-Methenyltetrahydrofolate <=> 10-Formyltetrahydrofolate. 5,10-Methenyltetrahydrofolate + H2O <=> 10-Formyltetrahydrofolate + H+ (R01655, EC 3.5.4.9). Catalysed by methylenetetrahydrofolate dehydrogenase (NADP+) / methenyltetrahydrofolate cyclohydrolase / formyltetrahydrofolate synthetase: MTHFD1; methylenetetrahydrofolate dehydrogenase(NAD+) / 5,10-methenyltetrahydrofolate cyclohydrolase: MTHFD2.
4) 10-Formyltetrahydrofolate <=> Tetrahydrofolate. Tetrahydrofolate + Formate + ATP <=> ADP + Orthophosphate + 10-Formyltetrahydrofolate (R00943, EC 6.3.4.3). Catalysed by methylenetetrahydrofolate dehydrogenase (NADP+) / methenyltetrahydrofolate cyclohydrolase / formyltetrahydrofolate synthetase: MTHFD1; monofunctional C1-tetrahydrofolate synthase, mitochondrial: MTHFD1L (118621011).

Catecholamine biosynthesis, tyrosine => dopamine => noradrenaline => adrenaline (module M00042, complete in this genome)
1) L-Tyrosine <=> 3,4-Dihydroxy-L-phenylalanine. L-Tyrosine + Oxygen <=> 3,4-Dihydroxy-L-phenylalanine + H2O (R00731, EC 1.14.18.1). Catalysed by tyrosinase: TYR (118628030). Alternatively: Tetrahydrobiopterin + L-Tyrosine + Oxygen <=> 3,4-Dihydroxy-L-phenylalanine + Dihydrobiopterin + H2O (R01815, EC 1.14.16.2). Catalysed by tyrosine 3-monooxygenase: TH (118628135).
2) 3,4-Dihydroxy-L-phenylalanine <=> Dopamine. 3,4-Dihydroxy-L-phenylalanine <=> Dopamine + CO2 (R02080, EC 4.1.1.28). Catalysed by aromatic-L-amino-acid/L-tryptophan decarboxylase: DDC (118620035).
3) Dopamine <=> L-Noradrenaline. Dopamine + 2 Ascorbate + Oxygen <=> L-Noradrenaline + 2 Monodehydroascorbate + H2O (R02535, EC 1.14.17.1). Catalysed by dopamine beta-monooxygenase: DBH (118629977).
4) L-Noradrenaline <=> L-Adrenaline. S-Adenosyl-L-methionine + L-Noradrenaline <=> S-Adenosyl-L-homocysteine + L-Adrenaline (R02533, EC 2.1.1.28). Catalysed by phenylethanolamine N-methyltransferase: PNMT (118634656).

Coenzyme A biosynthesis, pantothenate => CoA (module M00120, complete in this genome)
1) Pantothenate <=> D-4'-Phosphopantothenate. ATP + Pantothenate <=> ADP + D-4'-Phosphopantothenate (R03018, EC 2.7.1.33). Catalysed by type II pantothenate kinase: PANK3 (118615381), PANK2 (118618500), PANK1 (118632662).
2) D-4'-Phosphopantothenate <=> (R)-4'-Phosphopantothenoyl-L-cysteine. ATP + D-4'-Phosphopantothenate + L-Cysteine <=> AMP + Diphosphate + (R)-4'-Phosphopantothenoyl-L-cysteine (R04230, EC 6.3.2.51). Catalysed by phosphopantothenate---cysteine ligase (ATP): PPCS (118626463).
3) (R)-4'-Phosphopantothenoyl-L-cysteine <=> Pantetheine 4'-phosphate. (R)-4'-Phosphopantothenoyl-L-cysteine <=> Pantetheine 4'-phosphate + CO2 (R03269, EC 4.1.1.36). Catalysed by phosphopantothenoylcysteine decarboxylase: PPCDC (118641947).
4) Pantetheine 4'-phosphate <=> Dephospho-CoA. ATP + Pantetheine 4'-phosphate <=> Diphosphate + Dephospho-CoA (R03035, EC 2.7.7.3). Catalysed by phosphopantetheine adenylyltransferase / dephospho-CoA kinase: COASY (118633904).
5) Dephospho-CoA <=> CoA. ATP + Dephospho-CoA <=> ADP + CoA (R00130, EC 2.7.1.24). Catalysed by phosphopantetheine adenylyltransferase / dephospho-CoA kinase: COASY.

Sphingosine biosynthesis (module M00099, complete in this genome)
1) Palmitoyl-CoA <=> 3-Dehydrosphinganine. Palmitoyl-CoA + L-Serine <=> 3-Dehydrosphinganine + CoA + CO2 (R01281, EC 2.3.1.50). Catalysed by serine palmitoyltransferase: SPTLC3 (118618802), SPTLC2 (118630314), SPTLC1 (118641350).
2) 3-Dehydrosphinganine <=> Sphinganine. Sphinganine + NADP+ <=> 3-Dehydrosphinganine + NADPH + H+ (R02978, EC 1.1.1.102). Catalysed by 3-dehydrosphinganine reductase: KDSR (118619043).
3) Sphinganine <=> Dihydroceramide. Acyl-CoA + Sphinganine <=> CoA + Dihydroceramide (R06517, EC 2.3.1.291, 2.3.1.297, 2.3.1.298, 2.3.1.299). Catalysed by sphingoid base N-stearoyltransferase: CERS1 (118615483); sphingoid base N-palmitoyltransferase: CERS5 (118624460), CERS6 (118625117); very-long-chain ceramide synthase: CERS2 (118637045), CERS4 (118643610); very-long-chain ceramide synthase / ultra-long-chain ceramide synthase: CERS3 (118640928).
4) Dihydroceramide <=> N-Acylsphingosine. Dihydroceramide + 2 Ferrocytochrome b5 + Oxygen + 2 H+ <=> N-Acylsphingosine + 2 Ferricytochrome b5 + 2 H2O (R06519, EC 1.14.19.17). Catalysed by sphingolipid 4-desaturase/C4-monooxygenase: DEGS2 (118624642), DEGS1 (118640781).
5) N-Acylsphingosine <=> Sphingosine. N-Acylsphingosine + H2O <=> Fatty acid + Sphingosine (R01494, EC 3.5.1.23). Catalysed by alkaline ceramidase: ACER1 (118616313), ACER2 (118629601); acid ceramidase: ASAH1 (118622677); neutral ceramidase: ASAH2 (118632268).

N-glycan precursor trimming (module M00073, complete in this genome)
1) (Glc)3 (GlcNAc)2 (Man)9 (Asn)1 <=> (Glc)2 (GlcNAc)2 (Man)9 (Asn)1. H2O + G00009 <=> beta-D-Glucose + G00171 (R05979, EC 3.2.1.106). Catalysed by mannosyl-oligosaccharide glucosidase: MOGS (118630703).
2) (Glc)2 (GlcNAc)2 (Man)9 (Asn)1 <=> (Glc)1 (GlcNAc)2 (Man)9 (Asn)1. H2O + G00171 <=> D-Glucose + G00010 (R05980, EC 3.2.1.207). Catalysed by mannosyl-oligosaccharide alpha-1,3-glucosidase: GANAB (118627530).
3) (Glc)1 (GlcNAc)2 (Man)9 (Asn)1 <=> (GlcNAc)2 (Man)9 (Asn)1. H2O + G00010 <=> D-Glucose + G00011 (R05981, EC 3.2.1.207). Catalysed by mannosyl-oligosaccharide alpha-1,3-glucosidase: GANAB.
4) (GlcNAc)2 (Man)9 (Asn)1 <=> (GlcNAc)2 (Man)8 (Asn)1. H2O + G00011 <=> D-Mannose + G10694 (R06722, EC 3.2.1.209). Catalysed by endoplasmic reticulum Man9GlcNAc2 1,2-alpha-mannosidase: 118629766.
5) (GlcNAc)2 (Man)8 (Asn)1 <=> (GlcNAc)2 (Man)5 (Asn)1. G10694 + 3 H2O <=> G00012 + 3 D-Mannose (R12479, EC 3.2.1.113). Catalysed by mannosyl-oligosaccharide alpha-1,2-mannosidase: MAN1A1 (118621197), MAN1C1 (118626866), MAN1A2 (118637416).

Keratan sulfate degradation (module M00079, complete in this genome)
1) Keratan sulfate <=> (Gal)2 (GlcNAc)2 (S)3. Reaction R07805. No gene is listed for this step.
2) (Gal)2 (GlcNAc)2 (S)3 <=> (Gal)2 (GlcNAc)2 (S)2. G01945 + H2O <=> G01977 + Sulfate (R07806, EC 3.1.6.4). Catalysed by N-acetylgalactosamine-6-sulfatase: GALNS (118639488).
3) (Gal)2 (GlcNAc)2 (S)2 <=> (Gal)1 (GlcNAc)2 (S)2. G01977 + H2O <=> G13073 + D-Galactose (R07807, EC 3.2.1.23). Catalysed by beta-galactosidase: GLB1 (118633019).
4) (Gal)1 (GlcNAc)2 (S)2 <=> (Gal)1 (GlcNAc)2 (S)1. G13073 + H2O <=> G13074 + Sulfate (R07808, EC 3.1.6.14). Catalysed by N-acetylglucosamine-6-sulfatase: GNS.
5) (Gal)1 (GlcNAc)2 (S)1 <=> (Gal)1 (GlcNAc)1 (S)1. G13074 + H2O <=> G01391 + N-Acetyl-D-glucosamine (R07809, EC 3.2.1.52). Catalysed by hexosaminidase: HEXA (118629052), HEXB (118641614).
Alternative to steps 4-5: (Gal)1 (GlcNAc)2 (S)2 <=> (Gal)1 (GlcNAc)1 (S)1. G13073 + H2O <=> G01391 + N-Acetyl-D-glucosamine 6-sulfate (R07810, EC 3.2.1.52). Catalysed by hexosaminidase: HEXA, HEXB.

Molybdenum cofactor biosynthesis, GTP => molybdenum cofactor (module M00880, complete in this genome)
1) GTP <=> (8S)-3',8-Cyclo-7,8-dihydroguanosine 5'-triphosphate. GTP + S-Adenosyl-L-methionine + Reduced acceptor <=> (8S)-3',8-Cyclo-7,8-dihydroguanosine 5'-triphosphate + 5'-Deoxyadenosine + L-Methionine + Acceptor (R09394, EC 4.1.99.22). Catalysed by GTP 3',8-cyclase / cyclic pyranopterin monophosphate synthase: MOCS1 (118621448).
